AGORA2 Salmonella enterica subsp enterica serovar Enteritidis str CDC 2010K 1729: Nitrogen metabolism
Organism: Salmonella enterica subsp enterica serovar Enteritidis str CDC 2010K 1729
3 reactions and 2 genes.

1. nitric oxide dioxygenase, EC 1.14.12.17
   NADH + 2 Nitric oxide + 2 O2 → H+ + NAD+ + 2 Nitrate  (cytosol)
   Genes: 885383.3.539_88.peg

2. nitric oxide dioxygenase, EC 1.14.12.17
   NADPH + 2 Nitric oxide + 2 O2 → H+ + NADP+ + 2 Nitrate  (cytosol)
   Genes: 885383.3.539_88.peg

3. Ureidoglycolate hydrolase, EC 3.5.3.19
   H2O + 2 H+ + (-)-Ureidoglycolate → CO2 + glyoxylate + 2 Ammonium  (cytosol)
   Genes: SEEE1729_RS29495